Transport [er, g] in Saccharomyces cerevisiae S288C
Subsystem of The Consensus Genome-Scale Metabolic Model of Yeast (hongzhonglu/digital_cell_course), a genome-scale metabolic model of Saccharomyces cerevisiae S288C. It holds 40 reactions.

1. ceramide-2' (sphinganine:n-C24:0OH) transport (r_1121)
   ceramide-2' (C24) [endoplasmic reticulum] <-> ceramide-2' (C24) [Golgi]
   Evidence: PMID 12484746

2. ceramide-2' (sphinganine:n-C26:0OH) transport (r_1122)
   ceramide-2' (C26) [endoplasmic reticulum] <-> ceramide-2' (C26) [Golgi]
   Evidence: PMID 12484746

3. ceramide-3 (Phytosphingosine:n-C24:0OH) transport (r_1123)
   ceramide-3 (C24) [endoplasmic reticulum] <-> ceramide-3 (C24) [Golgi]
   Evidence: PMID 12484746

4. ceramide-3 (Phytosphingosine:n-C26:0OH) transport (r_1124)
   ceramide-3 (C26) [endoplasmic reticulum] <-> ceramide-3 (C26) [Golgi]
   Evidence: PMID 12484746

5. ceramide transport (r_1676)
   ceramide-1 (C24) [Golgi] <-> ceramide-1 (C24) [endoplasmic reticulum]

6. ceramide transport (r_1677)
   ceramide-2 (C24) [Golgi] <-> ceramide-2 (C24) [endoplasmic reticulum]

7. ceramide transport (r_1678)
   ceramide-4 (C24) [Golgi] <-> ceramide-4 (C24) [endoplasmic reticulum]

8. ceramide transport (r_1679)
   ceramide-1 (C26) [Golgi] <-> ceramide-1 (C26) [endoplasmic reticulum]

9. ceramide transport (r_1680)
   ceramide-2 (C26) [Golgi] <-> ceramide-2 (C26) [endoplasmic reticulum]

10. ceramide transport (r_1681)
   ceramide-4 (C26) [Golgi] <-> ceramide-4 (C26) [endoplasmic reticulum]

11. IPC transport (r_1851)
   inositol-P-ceramide A (C24) [Golgi] <-> inositol-P-ceramide A (C24) [endoplasmic reticulum]

12. IPC transport (r_1852)
   inositol-P-ceramide B (C24) [Golgi] <-> inositol-P-ceramide B (C24) [endoplasmic reticulum]

13. IPC transport (r_1853)
   inositol-P-ceramide B' (C24) [Golgi] <-> inositol-P-ceramide B' (C24) [endoplasmic reticulum]

14. IPC transport (r_1854)
   inositol-P-ceramide C (C24) [Golgi] <-> inositol-P-ceramide C (C24) [endoplasmic reticulum]

15. IPC transport (r_1855)
   inositol-P-ceramide D (C24) [Golgi] <-> inositol-P-ceramide D (C24) [endoplasmic reticulum]

16. IPC transport (r_1856)
   inositol-P-ceramide A (C26) [Golgi] <-> inositol-P-ceramide A (C26) [endoplasmic reticulum]

17. IPC transport (r_1857)
   inositol-P-ceramide B (C26) [Golgi] <-> inositol-P-ceramide B (C26) [endoplasmic reticulum]

18. IPC transport (r_1858)
   inositol-P-ceramide B' (C26) [Golgi] <-> inositol-P-ceramide B' (C26) [endoplasmic reticulum]

19. IPC transport (r_1859)
   inositol-P-ceramide C (C26) [Golgi] <-> inositol-P-ceramide C (C26) [endoplasmic reticulum]

20. IPC transport (r_1860)
   inositol-P-ceramide D (C26) [Golgi] <-> inositol-P-ceramide D (C26) [endoplasmic reticulum]

21. M(IP)2C transport (r_1920)
   inositol phosphomannosylinositol phosphoceramide A (C24) [Golgi] <-> inositol phosphomannosylinositol phosphoceramide A (C24) [endoplasmic reticulum]

22. M(IP)2C transport (r_1921)
   inositol phosphomannosylinositol phosphoceramide B (C24) [Golgi] <-> inositol phosphomannosylinositol phosphoceramide B (C24) [endoplasmic reticulum]

23. M(IP)2C transport (r_1922)
   inositol phosphomannosylinositol phosphoceramide B' (C24) [Golgi] <-> inositol phosphomannosylinositol phosphoceramide B' (C24) [endoplasmic reticulum]

24. M(IP)2C transport (r_1923)
   inositol phosphomannosylinositol phosphoceramide C (C24) [Golgi] <-> inositol phosphomannosylinositol phosphoceramide C (C24) [endoplasmic reticulum]

25. M(IP)2C transport (r_1924)
   inositol phosphomannosylinositol phosphoceramide D (C24) [Golgi] <-> inositol phosphomannosylinositol phosphoceramide D (C24) [endoplasmic reticulum]

26. M(IP)2C transport (r_1925)
   inositol phosphomannosylinositol phosphoceramide A (C26) [Golgi] <-> inositol phosphomannosylinositol phosphoceramide A (C26) [endoplasmic reticulum]

27. M(IP)2C transport (r_1926)
   inositol phosphomannosylinositol phosphoceramide B (C26) [Golgi] <-> inositol phosphomannosylinositol phosphoceramide B (C26) [endoplasmic reticulum]

28. M(IP)2C transport (r_1927)
   inositol phosphomannosylinositol phosphoceramide B' (C26) [Golgi] <-> inositol phosphomannosylinositol phosphoceramide B' (C26) [endoplasmic reticulum]

29. M(IP)2C transport (r_1928)
   inositol phosphomannosylinositol phosphoceramide C (C26) [Golgi] <-> inositol phosphomannosylinositol phosphoceramide C (C26) [endoplasmic reticulum]

30. M(IP)2C transport (r_1929)
   inositol phosphomannosylinositol phosphoceramide D (C26) [Golgi] <-> inositol phosphomannosylinositol phosphoceramide D (C26) [endoplasmic reticulum]

31. MIPC transport (r_1937)
   mannosylinositol phosphorylceramide A (C24) [Golgi] <-> mannosylinositol phosphorylceramide A (C24) [endoplasmic reticulum]

32. MIPC transport (r_1938)
   mannosylinositol phosphorylceramide B (C24) [Golgi] <-> mannosylinositol phosphorylceramide B (C24) [endoplasmic reticulum]

33. MIPC transport (r_1939)
   mannosylinositol phosphorylceramide B' (C24) [Golgi] <-> mannosylinositol phosphorylceramide B' (C24) [endoplasmic reticulum]

34. MIPC transport (r_1940)
   mannosylinositol phosphorylceramide C (C24) [Golgi] <-> mannosylinositol phosphorylceramide C (C24) [endoplasmic reticulum]

35. MIPC transport (r_1941)
   mannosylinositol phosphorylceramide D (C24) [Golgi] <-> mannosylinositol phosphorylceramide D (C24) [endoplasmic reticulum]

36. MIPC transport (r_1942)
   mannosylinositol phosphorylceramide A (C26) [Golgi] <-> mannosylinositol phosphorylceramide A (C26) [endoplasmic reticulum]

37. MIPC transport (r_1943)
   mannosylinositol phosphorylceramide B (C26) [Golgi] <-> mannosylinositol phosphorylceramide B (C26) [endoplasmic reticulum]

38. MIPC transport (r_1944)
   mannosylinositol phosphorylceramide B' (C26) [Golgi] <-> mannosylinositol phosphorylceramide B' (C26) [endoplasmic reticulum]

39. MIPC transport (r_1945)
   mannosylinositol phosphorylceramide C (C26) [Golgi] <-> mannosylinositol phosphorylceramide C (C26) [endoplasmic reticulum]

40. MIPC transport (r_1946)
   mannosylinositol phosphorylceramide D (C26) [Golgi] <-> mannosylinositol phosphorylceramide D (C26) [endoplasmic reticulum]